One subsystem of Path2Models BMID000000140739, a genome-scale metabolic model of Koribacter versatilis (strain Ellin345): 2 reactions and 3 genes.
The model assigns no subsystems; reactions are grouped by the KEGG pathway of their KEGG reaction, so a group may be only a fragment of its pathway. Arrows are two-way because the pipeline did not curate directions.

- H(+) + NADH(2-) + 1-naphthaldehyde ⇌ (1-naphthyl)methanol + NAD(+) in the intracellular. 1-hydroxymethylnaphthalene:NAD+ oxidoreductase (EC 1.1.1.1), encoded by Acid345_0379 or Acid345_3044 or Acid345_4584.
- H(+) + NADH(2-) + 2-naphthaldehyde ⇌ (2-naphthyl)methanol + NAD(+) in the intracellular. (2-naphthyl)methanol:NAD+ oxidoreductase (EC 1.1.1.1, 1.1.1.90), encoded by Acid345_0379 or Acid345_3044 or Acid345_4584.

Subsystem: Naphthalene degradation